One subsystem of 1349827.3 (emmamglass/reconstructor), a genome-scale metabolic model of Campylobacter jejuni subsp. jejuni M129: 10 reactions and 9 genes.
The model file names no subsystems; reactions are grouped by the subsystem or pathway that their identifiers have in BiGG, VMH, KEGG or MetaCyc, so a group may be only a fragment of its pathway.
Identifiers like cje:Cj1607 are KEGG genes, often of other species, which seem to stand in for this genome's matching genes.

- CMP + 2-C-methyl-D-erythritol2-4-cyclodiphosphate => 2-phospho-4--cytidine5-diphospho-2-C-methyl-D-erythritol in the cytosol. 2-C-methyl-D-erythritol 2,4-cyclodiphosphate synthase (EC 4.6.1.12), encoded by cje:Cj1607.
- 4--cytidine5-diphospho-2-C-methyl-D-erythritol + ATP <=> ADP + H+ + 2-phospho-4--cytidine5-diphospho-2-C-methyl-D-erythritol in the cytosol. Cdp-Me Kinase (EC 2.7.1.148), encoded by cje:Cj1104.
- 2 H+ + 2-C-methyl-D-erythritol2-4-cyclodiphosphate + 2 Reducedferredoxin <=> H2O + 1-Hydroxy-2-methyl-2-butenyl 4-diphosphate + 2 Oxidizedferredoxin in the cytosol. (E)-4-hydroxy-3-methylbut-2-en-1-yl-diphosphate:oxidized ferredoxin (EC 1.17.7.1), encoded by cjj:CJJ81176_0709.
- 1-Hydroxy-2-methyl-2-butenyl 4-diphosphate + NADH + H+ => DMAPP + H2O + NAD in the cytosol. (E)-4-hydroxy-3-methylbut-2-en-1-yl diphosphate reductase (EC 1.17.1.2), encoded by cjl:PJ17_04315 or thep:DYI95_005535.
- Isopentenyldiphosphate + DMAPP => PPi + H+ + Geranyldiphosphate in the cytosol. (2E,6E)-farnesyl diphosphate synthetase (EC 2.5.1.1), encoded by cje:Cj1644.
- Geranyldiphosphate + Isopentenyldiphosphate => PPi + H+ + Farnesyldiphosphate in the cytosol. (2E,6E)-farnesyl diphosphate synthase (EC 2.5.1.10), encoded by cje:Cj1644.
- Farnesyldiphosphate + 5 Isopentenyldiphosphate => 5 PPi + 5 H+ + Farnesylfarnesylgeraniol in the cytosol. (2E,6E)-Farnesyl-Diphosphate:Isopentenyl-Diphosphate Farnesyltranstransferase (Adding 5 Isopentenyl Units) (EC 2.5.1.90), encoded by cjl:PJ17_02620.
- NADPH + H+ + 1-Hydroxy-2-methyl-2-butenyl 4-diphosphate => Isopentenyldiphosphate + H2O + NADP in the cytosol. (E)-4-hydroxy-3-methylbut-2-en-1-yl diphosphate reductase (EC 1.17.1.2), encoded by cjl:PJ17_04315 or thep:DYI95_005535.
- trans,trans,cis-Geranylgeranyl diphosphate + 7 Isopentenyldiphosphate => 7 PPi + 7 H+ + Bactoprenyl diphosphate in the cytosol. Di-Trans,Poly-Cis-Decaprenyl-Diphosphate:Isopentenyl-Diphosphate (EC 2.5.1.31), encoded by cje:Cj0824.
- 2-C-methyl-D-erythritol4-phosphate + NADP <=> NADPH + H+ + 1-deoxy-D-xylulose5-phosphate in the cytosol. 1-Deoxy-D-xylulose-5-phosphate isomeroreductase (EC 1.1.1.267), encoded by cjz:M635_02425.

Genes: cje:Cj1607, cjl:PJ17_04315, thep:DYI95_005535, cjj:CJJ81176_0709, cjl:PJ17_02620, cje:Cj0824, cje:Cj1644, cje:Cj1104, cjz:M635_02425

Subsystem: Terpenoid backbone biosynthesis